Organism: Saccharomyces cerevisiae S288C
Source: YMDB

Proteins:
Probable 1-acyl-sn-glycerol-3-phosphate acyltransferase (SLC1, YDL052C, P33333); Glycerol-3-phosphate O-acyltransferase 1 (GPT1, YBL011W, P32784); Glycerol-3-phosphate O-acyltransferase 2 (GPT2, YKR067W, P36148); Lysophospholipid acyltransferase (ALE1, YOR175C, Q08548); CDP-diacylglycerol--glycerol-3-phosphate 3-phosphatidyltransferase (PGS1, YCL004W, P25578); Phosphatidate cytidylyltransferase (CDS1, YBR029C, P38221); Cardiolipin synthase (CRD1, YDL142C, Q07560); Lipase 5 (TGL5, YOR081C, Q12043); Lipase 4 (TGL4, YKR089C, P36165); Phosphatidylglycerophosphatase GEP4, mitochondrial (GEP4, YHR100C, P38812); Taz1p (N1NWI7); Cld1p (N1P9W4); Mitochondrial distribution and morphology protein 35 (MDM35, YKL053C-A, O60200); Mitochondrial distribution and morphology protein 10 (MDM10, YAL010C, P18409); Maintenance of mitochondrial morphology protein 1 (MMM1, YLL006W, P41800); Mitochondrial distribution and morphology protein 34 (MDM34, YGL219C, P53083); Phosphatidate cytidylyltransferase, mitochondrial (TAM41, YGR046W, P53230); Protein UPS1, mitochondrial (UPS1, YLR193C, Q05776); Lysophosphatidic acid:oleoyl-CoA acyltransferase 1 (LOA1, YPR139C, Q06508); Mitochondrial distribution and morphology protein 12 (MDM12, YOL009C, Q92328)

Metabolites:
Coenzyme A; Glycerol 3-phosphate; Pyrophosphate; LPA(16:0/0:0); Cytidine triphosphate; Palmityl-CoA; Dihydroxyacetone phosphate; Cytidine monophosphate; NADPH; NADP; hexadec-2-enoyl-CoA; palmitoyl-CoA; hydron; water; phosphate; PA(16:0/16:1(9Z)); CL(15:1(9Z)/15:1(9Z)/16:0/18:1(11Z)); 1-MLCL(0:0/15:1(9Z)/15:1(9Z)/16:0); 2-MLCL(15:1(9Z)/15:1(9Z)/16:0/0:0); CDP-DG(15:1(9Z)/15:1(9Z)); CDP-DG(16:0/18:1(11Z)); PA(15:1(9Z)/15:1(9Z)); PGP(15:1(9Z)/15:1(9Z)); PG(15:1(9Z)/15:1(9Z)); Glycerone phosphate

Reactions of these enzymes among the pathway's metabolites:
1. PA(15:1(9Z)/15:1(9Z)) + Hydrogen Ion + Cytidine triphosphate => Pyrophosphate + CDP-DG(15:1(9Z)/15:1(9Z)); enzyme: Phosphatidate cytidylyltransferase (CDS1), Phosphatidate cytidylyltransferase, mitochondrial (TAM41)
2. CDP-DG(15:1(9Z)/15:1(9Z)) + Glycerol 3-phosphate => PGP(15:1(9Z)/15:1(9Z)) + Hydrogen Ion + Cytidine monophosphate; enzyme: CDP-diacylglycerol--glycerol-3-phosphate 3-phosphatidyltransferase (PGS1)
3. PGP(15:1(9Z)/15:1(9Z)) + Water => Phosphate + PG(15:1(9Z)/15:1(9Z)); enzyme: Phosphatidylglycerophosphatase GEP4, mitochondrial (GEP4)
4. PG(15:1(9Z)/15:1(9Z)) + CDP-DG(16:0/18:1(11Z)) => Cytidine monophosphate + Hydrogen Ion + CL(15:1(9Z)/15:1(9Z)/16:0/18:1(11Z)); enzyme: Cardiolipin synthase (CRD1)
5. CL(15:1(9Z)/15:1(9Z)/16:0/18:1(11Z)) => 1-MLCL(0:0/15:1(9Z)/15:1(9Z)/16:0); enzyme: Cld1p (N1P9W4)
6. 2-MLCL(15:1(9Z)/15:1(9Z)/16:0/0:0) => CL(15:1(9Z)/15:1(9Z)/16:0/18:1(11Z)); enzyme: Taz1p (N1NWI7)

Pathway: Cardiolipin Biosynthesis CL(15:1(9Z)/15:1(9Z)/16:0/18:1(11Z)) (PW012232)